# Metabolic pathways - Arachis ipaensis (part 3 of 13)
KEGG pathway aip01100
Organism: Arachis ipaensis (Eukaryotes > Plants > Eudicots > Pea family)
The steps and any description are KEGG's general ones. This genome's genes are matched to them by orthology.

## Photorespiration (module M00532, complete in this genome)
5. From the product of step 3: Glyoxylate + L-Glutamate <=> 2-Oxoglutarate + Glycine. Glycine + 2-Oxoglutarate <=> Glyoxylate + L-Glutamate (R00372, EC 2.6.1.4, 2.6.1.44). Catalysed by alanine-glyoxylate transaminase / (R)-3-amino-2-methylpropionate-pyruvate transaminase: 107625848, AGT2 (107631121), 107639616, 107644266; alanine-glyoxylate transaminase / serine-glyoxylate transaminase / serine-pyruvate transaminase: AGT (107608681); glutamate--glyoxylate aminotransferase: AOAT2 (107643316).
Alternative to step 5: Glyoxylate <=> Glycine. L-Alanine + Glyoxylate <=> Pyruvate + Glycine (R00369, EC 2.6.1.44). Catalysed by alanine-glyoxylate transaminase / (R)-3-amino-2-methylpropionate-pyruvate transaminase: 107625848, AGT2, 107639616, 107644266; alanine-glyoxylate transaminase / serine-glyoxylate transaminase / serine-pyruvate transaminase: AGT; glutamate--glyoxylate aminotransferase: AOAT2.
6. Glycine <=> L-Serine. 5,10-Methylenetetrahydrofolate + Glycine + H2O <=> Tetrahydrofolate + L-Serine (R00945, EC 2.1.2.1). Catalysed by glycine hydroxymethyltransferase: 107606105, 107609164, 107622966, 107623162, SHM4 (107629429), 107631388, 107639509, 107642301.
7. L-Serine + Glyoxylate <=> Hydroxypyruvate + Glycine (R00588, EC 2.6.1.45). Catalysed by alanine-glyoxylate transaminase / serine-glyoxylate transaminase / serine-pyruvate transaminase: AGT.
8. Hydroxypyruvate <=> D-Glycerate. D-Glycerate + NAD+ <=> Hydroxypyruvate + NADH + H+ (R01388, EC 1.1.1.29, 1.1.1.81). Catalysed by glycerate dehydrogenase: HPR (107618074); glyoxylate/hydroxypyruvate reductase: 107617382. Alternatively: D-Glycerate + NADP+ <=> Hydroxypyruvate + NADPH + H+ (R01392, EC 1.1.1.79, 1.1.1.81). Catalysed by glyoxylate/hydroxypyruvate reductase: 107617382; glyoxylate/succinic semialdehyde reductase: GLYR2 (107612894), GLYR1 (107622804).
9. D-Glycerate <=> 3-Phospho-D-glycerate. ATP + D-Glycerate <=> ADP + 3-Phospho-D-glycerate (R01514, EC 2.7.1.31). Catalysed by D-glycerate 3-kinase: 107618024, 107627745.
10. From the product of step 7: Glycine <=> Ammonia. Glycine + Tetrahydrofolate + NAD+ <=> 5,10-Methylenetetrahydrofolate + Ammonia + CO2 + NADH + H+ (R01221, EC 1.4.1.27). Catalysed by glycine cleavage system P protein (glycine dehydrogenase): 107605503; dihydrolipoyl dehydrogenase: LPD1, MTLPD2; glycine cleavage system T protein (aminomethyltransferase): 107638635; glycine cleavage system H protein: 107639275, 107642640, 107642641.

## Histidine biosynthesis, PRPP => histidine (module M00026, complete in this genome)
1. 5-Phospho-alpha-D-ribose 1-diphosphate <=> 1-(5-Phospho-D-ribosyl)-ATP. 1-(5-Phospho-D-ribosyl)-ATP + Diphosphate <=> ATP + 5-Phospho-alpha-D-ribose 1-diphosphate (R01071, EC 2.4.2.17). Catalysed by ATP phosphoribosyltransferase: 107638491.
2. 1-(5-Phospho-D-ribosyl)-ATP <=> Phosphoribosyl-AMP. 1-(5-Phospho-D-ribosyl)-ATP + H2O <=> Phosphoribosyl-AMP + Diphosphate (R04035, EC 3.6.1.31). Catalysed by phosphoribosyl-AMP cyclohydrolase / phosphoribosyl-ATP pyrophosphohydrolase: AT-IE (107604890), 107639515.
3. Phosphoribosyl-AMP <=> 5-(5-Phospho-D-ribosylaminoformimino)-1-(5-phosphoribosyl)-imidazole-4-carboxamide. Phosphoribosyl-AMP + H2O <=> 5-(5-Phospho-D-ribosylaminoformimino)-1-(5-phosphoribosyl)-imidazole-4-carboxamide (R04037, EC 3.5.4.19). Catalysed by phosphoribosyl-AMP cyclohydrolase / phosphoribosyl-ATP pyrophosphohydrolase: AT-IE, 107639515.
4. 5-(5-Phospho-D-ribosylaminoformimino)-1-(5-phosphoribosyl)-imidazole-4-carboxamide <=> N-(5'-Phospho-D-1'-ribulosylformimino)-5-amino-1-(5''-phospho-D-ribosyl)-4-imidazolecarboxamide (R04640, EC 5.3.1.16). Catalysed by phosphoribosylformimino-5-aminoimidazole carboxamide ribotide isomerase: 107626391, 107628115.
5. N-(5'-Phospho-D-1'-ribulosylformimino)-5-amino-1-(5''-phospho-D-ribosyl)-4-imidazolecarboxamide <=> D-erythro-1-(Imidazol-4-yl)glycerol 3-phosphate. N-(5'-Phospho-D-1'-ribulosylformimino)-5-amino-1-(5''-phospho-D-ribosyl)-4-imidazolecarboxamide + L-Glutamine <=> D-erythro-1-(Imidazol-4-yl)glycerol 3-phosphate + 1-(5'-Phosphoribosyl)-5-amino-4-imidazolecarboxamide + L-Glutamate (R04558, EC 4.3.2.10). Catalysed by imidazole glycerol-phosphate synthase: AT-HF (107608757).
6. D-erythro-1-(Imidazol-4-yl)glycerol 3-phosphate <=> 3-(Imidazol-4-yl)-2-oxopropyl phosphate. D-erythro-1-(Imidazol-4-yl)glycerol 3-phosphate <=> 3-(Imidazol-4-yl)-2-oxopropyl phosphate + H2O (R03457, EC 4.2.1.19). Catalysed by imidazoleglycerol-phosphate dehydratase: 107617566, 107625944.
7. 3-(Imidazol-4-yl)-2-oxopropyl phosphate <=> L-Histidinol phosphate. L-Histidinol phosphate + 2-Oxoglutarate <=> 3-(Imidazol-4-yl)-2-oxopropyl phosphate + L-Glutamate (R03243, EC 2.6.1.9). Catalysed by histidinol-phosphate aminotransferase: 107605464.
8. L-Histidinol phosphate <=> L-Histidinol. L-Histidinol phosphate + H2O <=> L-Histidinol + Orthophosphate (R03013, EC 3.1.3.15). Catalysed by inositol-phosphate phosphatase / L-galactose 1-phosphate phosphatase / histidinol-phosphatase: 107609158, 107613726.
9. L-Histidinol <=> L-Histidinal. L-Histidinol + NAD+ <=> L-Histidinal + NADH + H+ (R03012, EC 1.1.1.23). Catalysed by histidinol dehydrogenase: 107631544, 107638862, 107638863.
10. L-Histidinal <=> L-Histidine. L-Histidinal + H2O + NAD+ <=> L-Histidine + NADH + H+ (R01163, EC 1.1.1.23). Catalysed by histidinol dehydrogenase: 107631544, 107638862, 107638863.

## Methionine salvage pathway (module M00034, complete in this genome)
1. L-Methionine <=> S-Adenosyl-L-methionine. Orthophosphate + Diphosphate + S-Adenosyl-L-methionine <=> ATP + L-Methionine + H2O (R00177, EC 2.5.1.6). Catalysed by S-adenosylmethionine synthetase: 107635276, 107645976, SAM-2 (107646031), 107648443.
2. S-Adenosyl-L-methionine <=> S-Adenosylmethioninamine. S-Adenosyl-L-methionine + H+ <=> S-Adenosylmethioninamine + CO2 (R00178, EC 4.1.1.50). Catalysed by S-adenosylmethionine decarboxylase: 107616931, 107619953, 107628554, 107635512, 107637524, 107643762.
3. S-Adenosylmethioninamine <=> 5'-Methylthioadenosine. S-Adenosylmethioninamine + Putrescine <=> 5'-Methylthioadenosine + Spermidine (R01920, EC 2.5.1.16). Catalysed by spermidine synthase: SPDS3 (107605938), 107631462, 107642026, 107643373.
4. 5'-Methylthioadenosine <=> 5-Methylthio-D-ribose. 5'-Methylthioadenosine + H2O <=> Adenine + 5-Methylthio-D-ribose (R01401, EC 3.2.2.16). Catalysed by 5'-methylthioadenosine nucleosidase: 107605910.
5. 5-Methylthio-D-ribose <=> S-Methyl-5-thio-D-ribose 1-phosphate. ATP + 5-Methylthio-D-ribose <=> ADP + S-Methyl-5-thio-D-ribose 1-phosphate (R04143, EC 2.7.1.100). Catalysed by 5-methylthioribose kinase: 107609267, 107617720, 107617721, 107623636.
6. S-Methyl-5-thio-D-ribose 1-phosphate <=> S-Methyl-5-thio-D-ribulose 1-phosphate (R04420, EC 5.3.1.23). Catalysed by methylthioribose-1-phosphate isomerase: 107613513.
7. S-Methyl-5-thio-D-ribulose 1-phosphate <=> 2,3-Diketo-5-methylthiopentyl-1-phosphate. S-Methyl-5-thio-D-ribulose 1-phosphate <=> 2,3-Diketo-5-methylthiopentyl-1-phosphate + H2O (R07392, EC 4.2.1.109). Catalysed by methylthioribulose 1-phosphate dehydratase / enolase-phosphatase E1: 107613086.
8. 2,3-Diketo-5-methylthiopentyl-1-phosphate <=> 2-Hydroxy-3-keto-5-methylthiopentenyl-1-phosphate. Reaction R07393. No gene is listed for this step.
9. 2-Hydroxy-3-keto-5-methylthiopentenyl-1-phosphate <=> 1,2-Dihydroxy-5-(methylthio)pent-1-en-3-one. Reaction R07394. No gene is listed for this step.
Alternative to steps 8-9: 2,3-Diketo-5-methylthiopentyl-1-phosphate <=> 1,2-Dihydroxy-5-(methylthio)pent-1-en-3-one. 2,3-Diketo-5-methylthiopentyl-1-phosphate + H2O <=> 1,2-Dihydroxy-5-(methylthio)pent-1-en-3-one + Orthophosphate (R07395, EC 3.1.3.77). Catalysed by methylthioribulose 1-phosphate dehydratase / enolase-phosphatase E1: 107613086.
10. 1,2-Dihydroxy-5-(methylthio)pent-1-en-3-one <=> 4-Methylthio-2-oxobutanoic acid. 1,2-Dihydroxy-5-(methylthio)pent-1-en-3-one + Oxygen <=> 4-Methylthio-2-oxobutanoic acid + Formate (R07364, EC 1.13.11.54). Catalysed by 1,2-dihydroxy-3-keto-5-methylthiopentene dioxygenase: 107617398, ARD4 (107617399), 107626512.
11. 4-Methylthio-2-oxobutanoic acid => L-Methionine. 4-Methylthio-2-oxobutanoic acid + L-Glutamate <=> L-Methionine + 2-Oxoglutarate (R07396, EC 2.6.1.5). Catalysed by tyrosine aminotransferase: 107613484, 107613564, 107629831, 107630223. Alternatively: L-Glutamine + 4-Methylthio-2-oxobutanoic acid <=> 2-Oxoglutaramate + L-Methionine (R12507, EC 2.6.1.117). Catalysed by L-glutamine---4-(methylsulfanyl)-2-oxobutanoate aminotransferase: 107606079.

## Phylloquinone biosynthesis, chorismate (+ phytyl-PP) => phylloquinol (module M00932, complete in this genome)
1. Chorismate <=> Isochorismate (R01717, EC 5.4.4.2). Catalysed by menaquinone-specific isochorismate synthase: 107625586, 107639513; isochorismate synthase / 2-succinyl-5-enolpyruvyl-6-hydroxy-3-cyclohexene-1-carboxylate synthase / 2-succinyl-6-hydroxy-2,4-cyclohexadiene-1-carboxylate synthase / o-succinylbenzoate synthase: PHYLLO (107628739).
2. Isochorismate <=> 2-Succinyl-5-enolpyruvyl-6-hydroxy-3-cyclohexene-1-carboxylate. Isochorismate + 2-Oxoglutarate <=> 2-Succinyl-5-enolpyruvyl-6-hydroxy-3-cyclohexene-1-carboxylate + CO2 (R08165, EC 2.2.1.9). Catalysed by isochorismate synthase / 2-succinyl-5-enolpyruvyl-6-hydroxy-3-cyclohexene-1-carboxylate synthase / 2-succinyl-6-hydroxy-2,4-cyclohexadiene-1-carboxylate synthase / o-succinylbenzoate synthase: PHYLLO.
3. 2-Succinyl-5-enolpyruvyl-6-hydroxy-3-cyclohexene-1-carboxylate <=> (1R,6R)-6-Hydroxy-2-succinylcyclohexa-2,4-diene-1-carboxylate. 2-Succinyl-5-enolpyruvyl-6-hydroxy-3-cyclohexene-1-carboxylate <=> (1R,6R)-6-Hydroxy-2-succinylcyclohexa-2,4-diene-1-carboxylate + Pyruvate (R08166, EC 4.2.99.20). Catalysed by isochorismate synthase / 2-succinyl-5-enolpyruvyl-6-hydroxy-3-cyclohexene-1-carboxylate synthase / 2-succinyl-6-hydroxy-2,4-cyclohexadiene-1-carboxylate synthase / o-succinylbenzoate synthase: PHYLLO.
4. (1R,6R)-6-Hydroxy-2-succinylcyclohexa-2,4-diene-1-carboxylate <=> 2-Succinylbenzoate. 2-Succinylbenzoate + H2O <=> (1R,6R)-6-Hydroxy-2-succinylcyclohexa-2,4-diene-1-carboxylate (R04031, EC 4.2.1.113). Catalysed by isochorismate synthase / 2-succinyl-5-enolpyruvyl-6-hydroxy-3-cyclohexene-1-carboxylate synthase / 2-succinyl-6-hydroxy-2,4-cyclohexadiene-1-carboxylate synthase / o-succinylbenzoate synthase: PHYLLO.
5. 2-Succinylbenzoate <=> 2-Succinylbenzoyl-CoA. ATP + 2-Succinylbenzoate + CoA <=> AMP + Diphosphate + 2-Succinylbenzoyl-CoA (R04030, EC 6.2.1.26). Catalysed by o-succinylbenzoate---CoA ligase: AAE14 (107638847).
6. 2-Succinylbenzoyl-CoA <=> 1,4-Dihydroxy-2-naphthoyl-CoA. 2-Succinylbenzoyl-CoA <=> 1,4-Dihydroxy-2-naphthoyl-CoA + H2O (R07263, EC 4.1.3.36). Catalysed by naphthoate synthase: 107608279, 107620643, ECHID (107631326).
7. 1,4-Dihydroxy-2-naphthoyl-CoA <=> 1,4-Dihydroxy-2-naphthoate. 1,4-Dihydroxy-2-naphthoyl-CoA + H2O <=> 1,4-Dihydroxy-2-naphthoate + CoA (R07262, EC 3.1.2.28). Catalysed by 1,4-dihydroxy-2-naphthoyl-CoA hydrolase: 107630573, 107635345.
8. 1,4-Dihydroxy-2-naphthoate <=> 2-Carboxy-1,4-naphthoquinone. Reaction R12254. No gene is listed for this step.
9. 2-Carboxy-1,4-naphthoquinone + Phytyl diphosphate <=> 2-Phytyl-1,4-naphthoquinone. Phytyl diphosphate + 2-Carboxy-1,4-naphthoquinone <=> 2-Phytyl-1,4-naphthoquinone + Diphosphate + CO2 (R12255, EC 2.5.1.130). Catalysed by 2-carboxy-1,4-naphthoquinone phytyltransferase: ABC4 (107631655).
10. 2-Phytyl-1,4-naphthoquinone <=> Demethylphylloquinol. 2-Phytyl-1,4-naphthoquinone + NADPH + H+ <=> Demethylphylloquinol + NADP+ (R11061, EC 1.6.5.12). Catalysed by demethylphylloquinone reductase: NDC1 (107630920).
11. Demethylphylloquinol <=> Phylloquinol. Demethylphylloquinol + S-Adenosyl-L-methionine <=> Phylloquinol + S-Adenosyl-L-homocysteine (R04994, EC 2.1.1.329). Catalysed by demethylphylloquinol methyltransferase: MENG (107643333).

## Riboflavin biosynthesis, plants and bacteria, GTP => riboflavin/FMN/FAD (module M00125, complete in this genome)
1. GTP <=> 2,5-Diamino-6-(5-phospho-D-ribosylamino)pyrimidin-4(3H)-one. GTP + 4 H2O <=> Formate + 2,5-Diamino-6-(5-phospho-D-ribosylamino)pyrimidin-4(3H)-one + 2 Orthophosphate (R00425, EC 3.5.4.25). Catalysed by 3,4-dihydroxy 2-butanone 4-phosphate synthase / GTP cyclohydrolase II: RIBA3 (107614313), GCH (107623226), 107631079.
2. 2,5-Diamino-6-(5-phospho-D-ribosylamino)pyrimidin-4(3H)-one <=> 5-Amino-6-(5'-phosphoribosylamino)uracil. 2,5-Diamino-6-(5-phospho-D-ribosylamino)pyrimidin-4(3H)-one + H2O <=> 5-Amino-6-(5'-phosphoribosylamino)uracil + Ammonia (R03459, EC 3.5.4.26). Catalysed by diaminohydroxyphosphoribosylaminopyrimidine deaminase / 5-amino-6-(5-phosphoribosylamino)uracil reductase: 107621302, 107635149, 107645002.
3. 5-Amino-6-(5'-phosphoribosylamino)uracil <=> 5-Amino-6-(5'-phospho-D-ribitylamino)uracil. 5-Amino-6-(5'-phospho-D-ribitylamino)uracil + NADP+ <=> 5-Amino-6-(5'-phosphoribosylamino)uracil + NADPH + H+ (R03458, EC 1.1.1.193). Catalysed by diaminohydroxyphosphoribosylaminopyrimidine deaminase / 5-amino-6-(5-phosphoribosylamino)uracil reductase: 107621302, 107635149, 107645002.
4. 5-Amino-6-(5'-phospho-D-ribitylamino)uracil <=> 5-Amino-6-(1-D-ribitylamino)uracil. 5-Amino-6-(5'-phospho-D-ribitylamino)uracil + H2O <=> 5-Amino-6-(1-D-ribitylamino)uracil + Orthophosphate (R07280, EC 3.1.3.104). Catalysed by FMN hydrolase / 5-amino-6-(5-phospho-D-ribitylamino)uracil phosphatase: 107607827, 107635119; 5-amino-6-(5-phospho-D-ribitylamino)uracil phosphatase: 107630798.
5. New starting compound: D-Ribulose 5-phosphate <=> L-3,4-Dihydroxybutan-2-one 4-phosphate. D-Ribulose 5-phosphate <=> L-3,4-Dihydroxybutan-2-one 4-phosphate + Formate (R07281, EC 4.1.99.12). Catalysed by 3,4-dihydroxy 2-butanone 4-phosphate synthase / GTP cyclohydrolase II: RIBA3, GCH, 107631079.
6. 5-Amino-6-(1-D-ribitylamino)uracil + L-3,4-Dihydroxybutan-2-one 4-phosphate <=> 6,7-Dimethyl-8-(D-ribityl)lumazine. 5-Amino-6-(1-D-ribitylamino)uracil + L-3,4-Dihydroxybutan-2-one 4-phosphate <=> 6,7-Dimethyl-8-(D-ribityl)lumazine + 2 H2O + Orthophosphate (R04457, EC 2.5.1.78). Catalysed by 6,7-dimethyl-8-ribityllumazine synthase: COS1 (107631488).
7. 6,7-Dimethyl-8-(D-ribityl)lumazine <=> Riboflavin. 2 6,7-Dimethyl-8-(D-ribityl)lumazine <=> Riboflavin + 5-Amino-6-(1-D-ribitylamino)uracil (R00066, EC 2.5.1.9). Catalysed by riboflavin synthase: 107629861, 107629960, 107648646.
8. Riboflavin <=> FMN. ATP + Riboflavin <=> ADP + FMN (R00549, EC 2.7.1.26). Catalysed by riboflavin kinase: 110268602; riboflavin kinase / FMN hydrolase: 107624750, FMN/FHY (107626228).
9. FMN <=> FAD. ATP + FMN <=> Diphosphate + FAD (R00161, EC 2.7.7.2). Catalysed by FAD synthetase: 107617137.

## Leucine degradation, leucine => acetoacetate + acetyl-CoA (module M00036, complete in this genome)
1. L-Leucine <=> 4-Methyl-2-oxopentanoate. L-Leucine + 2-Oxoglutarate <=> 4-Methyl-2-oxopentanoate + L-Glutamate (R01090, EC 2.6.1.42). Catalysed by branched-chain amino acid aminotransferase: 107606337, 107607080, 107626259, 107627996, 107642674.
2. 4-Methyl-2-oxopentanoate + Enzyme N6-(lipoyl)lysine => [Dihydrolipoyllysine-residue (2-methylpropanoyl)transferase] S-(3-methylbutanoyl)dihydrolipoyllysine. 4-Methyl-2-oxopentanoate + Thiamin diphosphate <=> 3-Methyl-1-hydroxybutyl-ThPP + CO2 (R07601, EC 1.2.4.4). Catalysed by 2-oxoisovalerate dehydrogenase E1 component subunit alpha: 107623646; 2-oxoisovalerate dehydrogenase E1 component subunit beta: 107625595, 107644312. Then: 3-Methyl-1-hydroxybutyl-ThPP + Enzyme N6-(lipoyl)lysine <=> [Dihydrolipoyllysine-residue (2-methylpropanoyl)transferase] S-(3-methylbutanoyl)dihydrolipoyllysine + Thiamin diphosphate (R07602, EC 1.2.4.4). Catalysed by 2-oxoisovalerate dehydrogenase E1 component subunit alpha: 107623646; 2-oxoisovalerate dehydrogenase E1 component subunit beta: 107625595, 107644312.
3. [Dihydrolipoyllysine-residue (2-methylpropanoyl)transferase] S-(3-methylbutanoyl)dihydrolipoyllysine <=> 3-Methylbutanoyl-CoA + Enzyme N6-(dihydrolipoyl)lysine. 3-Methylbutanoyl-CoA + Enzyme N6-(dihydrolipoyl)lysine <=> CoA + [Dihydrolipoyllysine-residue (2-methylpropanoyl)transferase] S-(3-methylbutanoyl)dihydrolipoyllysine (R04097, EC 2.3.1.168). Catalysed by 2-oxoisovalerate dehydrogenase E2 component (dihydrolipoyl transacylase): BCE2 (107638739).
4. Enzyme N6-(dihydrolipoyl)lysine <=> Enzyme N6-(lipoyl)lysine. Reaction R07618 (LPD1, MTLPD2), as in step 6 of module M00009.
5. From the product of step 3: 3-Methylbutanoyl-CoA <=> 3-Methylcrotonyl-CoA. 3-Methylbutanoyl-CoA + FAD <=> 3-Methylcrotonyl-CoA + FADH2 (R04095, EC 1.3.8.4, 1.3.8.7). Catalysed by acyl-CoA dehydrogenase: IBR3; isovaleryl-CoA dehydrogenase: IVD (107629192), 107637570.
6. 3-Methylcrotonyl-CoA <=> 3-Methylglutaconyl-CoA. ATP + 3-Methylcrotonyl-CoA + HCO3- <=> ADP + Orthophosphate + 3-Methylglutaconyl-CoA (R04138, EC 6.4.1.4). Catalysed by 3-methylcrotonyl-CoA carboxylase alpha subunit: MCCA (107624929); 3-methylcrotonyl-CoA carboxylase beta subunit: MCCB (107623004).
7. 3-Methylglutaconyl-CoA <=> (S)-3-Hydroxy-3-methylglutaryl-CoA. (S)-3-Hydroxy-3-methylglutaryl-CoA <=> 3-Methylglutaconyl-CoA + H2O (R02085, EC 4.2.1.18). Catalysed by methylglutaconyl-CoA hydratase: 107632756, 107642590.
8. (S)-3-Hydroxy-3-methylglutaryl-CoA <=> Acetoacetate. (S)-3-Hydroxy-3-methylglutaryl-CoA <=> Acetyl-CoA + Acetoacetate (R01360, EC 4.1.3.4). Catalysed by hydroxymethylglutaryl-CoA lyase: 107623330, 107629064, 107635310.

## C5 isoprenoid biosynthesis, non-mevalonate pathway (module M00096, complete in this genome)
1. D-Glyceraldehyde 3-phosphate + Pyruvate <=> 1-Deoxy-D-xylulose 5-phosphate. Pyruvate + D-Glyceraldehyde 3-phosphate <=> 1-Deoxy-D-xylulose 5-phosphate + CO2 (R05636, EC 2.2.1.7). Catalysed by 1-deoxy-D-xylulose-5-phosphate synthase: DXPS3 (107612753), 107631378, CLA1 (107638192), 107638530, 107642024.
2. 1-Deoxy-D-xylulose 5-phosphate <=> 2-C-Methyl-D-erythritol 4-phosphate. 2-C-Methyl-D-erythritol 4-phosphate + NADP+ <=> 1-Deoxy-D-xylulose 5-phosphate + NADPH + H+ (R05688, EC 1.1.1.267). Catalysed by 1-deoxy-D-xylulose-5-phosphate reductoisomerase: 107617659, 107634999.
3. 2-C-Methyl-D-erythritol 4-phosphate <=> 4-(Cytidine 5'-diphospho)-2-C-methyl-D-erythritol. 2-C-Methyl-D-erythritol 4-phosphate + CTP <=> 4-(Cytidine 5'-diphospho)-2-C-methyl-D-erythritol + Diphosphate (R05633, EC 2.7.7.60). Catalysed by 2-C-methyl-D-erythritol 4-phosphate cytidylyltransferase: 107635905, ISPD (107636024).
4. 4-(Cytidine 5'-diphospho)-2-C-methyl-D-erythritol <=> 2-Phospho-4-(cytidine 5'-diphospho)-2-C-methyl-D-erythritol. 4-(Cytidine 5'-diphospho)-2-C-methyl-D-erythritol + ATP <=> 2-Phospho-4-(cytidine 5'-diphospho)-2-C-methyl-D-erythritol + ADP (R05634, EC 2.7.1.148). Catalysed by 4-diphosphocytidyl-2-C-methyl-D-erythritol kinase: CDPMEK (107607635).
5. 2-Phospho-4-(cytidine 5'-diphospho)-2-C-methyl-D-erythritol <=> 2-C-Methyl-D-erythritol 2,4-cyclodiphosphate. 2-Phospho-4-(cytidine 5'-diphospho)-2-C-methyl-D-erythritol <=> 2-C-Methyl-D-erythritol 2,4-cyclodiphosphate + CMP (R05637, EC 4.6.1.12). Catalysed by 2-C-methyl-D-erythritol 2,4-cyclodiphosphate synthase: ISPF (107643093).
6. 2-C-Methyl-D-erythritol 2,4-cyclodiphosphate <=> 1-Hydroxy-2-methyl-2-butenyl 4-diphosphate. 2-C-Methyl-D-erythritol 2,4-cyclodiphosphate + 2 Reduced ferredoxin <=> 1-Hydroxy-2-methyl-2-butenyl 4-diphosphate + H2O + 2 Oxidized ferredoxin (R08689, EC 1.17.7.1). Catalysed by (E)-4-hydroxy-3-methylbut-2-enyl-diphosphate synthase: 107612562, 107629209. Alternatively: 1-Hydroxy-2-methyl-2-butenyl 4-diphosphate + H2O + Oxidized flavodoxin <=> 2-C-Methyl-D-erythritol 2,4-cyclodiphosphate + Reduced flavodoxin (R10859, EC 1.17.7.3). Catalysed by (E)-4-hydroxy-3-methylbut-2-enyl-diphosphate synthase: 107612562, 107629209.
7. 1-Hydroxy-2-methyl-2-butenyl 4-diphosphate <=> Isopentenyl diphosphate. 1-Hydroxy-2-methyl-2-butenyl 4-diphosphate + 2 Reduced ferredoxin + 2 H+ <=> Isopentenyl diphosphate + 2 Oxidized ferredoxin + H2O (R05884, EC 1.17.7.4). Catalysed by 4-hydroxy-3-methylbut-2-en-1-yl diphosphate reductase: HDR (107628925).
8. Isopentenyl diphosphate <=> Dimethylallyl diphosphate (R01123, EC 5.3.3.2). Catalysed by isopentenyl-diphosphate Delta-isomerase: IPP1 (107635147).

## Lysine biosynthesis, DAP aminotransferase pathway, aspartate => lysine (module M00527, complete in this genome)
1. L-Aspartate <=> 4-Phospho-L-aspartate. ATP + L-Aspartate <=> ADP + 4-Phospho-L-aspartate (R00480, EC 2.7.2.4). Catalysed by aspartate kinase: 107604858, 107613537; bifunctional aspartokinase / homoserine dehydrogenase 1: 107629421.
2. 4-Phospho-L-aspartate <=> L-Aspartate 4-semialdehyde. L-Aspartate 4-semialdehyde + Orthophosphate + NADP+ <=> 4-Phospho-L-aspartate + NADPH + H+ (R02291, EC 1.2.1.11). Catalysed by aspartate-semialdehyde dehydrogenase: 107631792.
3. L-Aspartate 4-semialdehyde <=> (2S,4S)-4-Hydroxy-2,3,4,5-tetrahydrodipicolinate. L-Aspartate 4-semialdehyde + Pyruvate <=> (2S,4S)-4-Hydroxy-2,3,4,5-tetrahydrodipicolinate + H2O (R10147, EC 4.3.3.7). Catalysed by 4-hydroxy-tetrahydrodipicolinate synthase: 107612942, 107614067, 107625987, 107639773.
4. (2S,4S)-4-Hydroxy-2,3,4,5-tetrahydrodipicolinate <=> 2,3,4,5-Tetrahydrodipicolinate. 2,3,4,5-Tetrahydrodipicolinate + NAD+ + H2O <=> (2S,4S)-4-Hydroxy-2,3,4,5-tetrahydrodipicolinate + NADH + H+ (R04198, EC 1.17.1.8). Catalysed by 4-hydroxy-tetrahydrodipicolinate reductase: 107622844. Alternatively: 2,3,4,5-Tetrahydrodipicolinate + NADP+ + H2O <=> (2S,4S)-4-Hydroxy-2,3,4,5-tetrahydrodipicolinate + NADPH + H+ (R04199, EC 1.17.1.8). Catalysed by 4-hydroxy-tetrahydrodipicolinate reductase: 107622844.
5. 2,3,4,5-Tetrahydrodipicolinate <=> LL-2,6-Diaminoheptanedioate. LL-2,6-Diaminoheptanedioate + 2-Oxoglutarate <=> 2,3,4,5-Tetrahydrodipicolinate + L-Glutamate + H2O (R07613, EC 2.6.1.83). Catalysed by LL-diaminopimelate aminotransferase: 107621949, AGD2 (107626263).
6. LL-2,6-Diaminoheptanedioate <=> meso-2,6-Diaminoheptanedioate (R02735, EC 5.1.1.7). Catalysed by diaminopimelate epimerase: 107648718.
7. meso-2,6-Diaminoheptanedioate <=> L-Lysine. meso-2,6-Diaminoheptanedioate <=> L-Lysine + CO2 (R00451, EC 4.1.1.20). Catalysed by diaminopimelate decarboxylase: 107622796.

## Deoxyribonucleotide biosynthesis, ADP/GDP/CDP/UDP => dATP/dGTP/dCTP/dUTP (module M00053, complete in this genome)
1. ADP <=> dADP. dADP + Thioredoxin disulfide + H2O <=> Thioredoxin + ADP (R02017, EC 1.17.4.1). Catalysed by ribonucleoside-diphosphate reductase subunit M1: RNR1 (107630954); ribonucleoside-diphosphate reductase subunit M2: TSO2 (107605012), RNR2A (107637729).
2. dADP <=> dATP. ATP + dADP <=> ADP + dATP (R01137, EC 2.7.4.6). Catalysed by nucleoside-diphosphate kinase: 107611277, NDPK1 (107618504), 107630707, NDPK2 (107631390), 107643122.
3. New starting compound: GDP <=> dGDP. dGDP + Thioredoxin disulfide + H2O <=> GDP + Thioredoxin (R02019, EC 1.17.4.1). Catalysed by ribonucleoside-diphosphate reductase subunit M1: RNR1; ribonucleoside-diphosphate reductase subunit M2: TSO2, RNR2A.
4. dGDP <=> dGTP. ATP + dGDP <=> ADP + dGTP (R01857, EC 2.7.4.6). Catalysed by nucleoside-diphosphate kinase: 107611277, NDPK1, 107630707, NDPK2, 107643122.
5. New starting compound: CDP <=> dCDP. dCDP + Thioredoxin disulfide + H2O <=> Thioredoxin + CDP (R02024, EC 1.17.4.1). Catalysed by ribonucleoside-diphosphate reductase subunit M1: RNR1; ribonucleoside-diphosphate reductase subunit M2: TSO2, RNR2A.
6. dCDP <=> dCTP. ATP + dCDP <=> ADP + dCTP (R02326, EC 2.7.4.6). Catalysed by nucleoside-diphosphate kinase: 107611277, NDPK1, 107630707, NDPK2, 107643122.
7. New starting compound: UDP <=> dUDP. dUDP + Thioredoxin disulfide + H2O <=> Thioredoxin + UDP (R02018, EC 1.17.4.1). Catalysed by ribonucleoside-diphosphate reductase subunit M1: RNR1; ribonucleoside-diphosphate reductase subunit M2: TSO2, RNR2A.
8. dUDP <=> dUTP. ATP + dUDP <=> ADP + dUTP (R02331, EC 2.7.4.6). Catalysed by nucleoside-diphosphate kinase: 107611277, NDPK1, 107630707, NDPK2, 107643122.

## Ascorbate biosynthesis, plants, fructose-6P => ascorbate (module M00114, complete in this genome)
1. D-Fructose 6-phosphate <=> D-Mannose 6-phosphate. D-Mannose 6-phosphate <=> D-Fructose 6-phosphate (R00772, EC 5.3.1.8). Catalysed by mannose-6-phosphate isomerase: DIN9 (107635725).
2. D-Mannose 6-phosphate <=> D-Mannose 1-phosphate (R01818, EC 5.4.2.8). Catalysed by phosphomannomutase: 107634970.
3. D-Mannose 1-phosphate <=> GDP-mannose. GTP + D-Mannose 1-phosphate <=> Diphosphate + GDP-mannose (R00885, EC 2.7.7.13). Catalysed by mannose-1-phosphate guanylyltransferase: 107606603, 107631301, 107643927, 107643956.
4. GDP-mannose <=> GDP-L-galactose (R00889, EC 5.1.3.18). Catalysed by GDP-D-mannose 3', 5'-epimerase: GME (107645815).
5. GDP-L-galactose <=> beta-L-Galactose 1-phosphate. GDP-L-galactose + D-Mannose 1-phosphate <=> beta-L-Galactose 1-phosphate + GDP-mannose (R07678, EC 2.7.7.69). Catalysed by GDP-L-galactose phosphorylase: VTC2 (107608900), 107624932, 107633751.
6. beta-L-Galactose 1-phosphate <=> L-Galactose. beta-L-Galactose 1-phosphate + H2O <=> L-Galactose + Orthophosphate (R07674, EC 3.1.3.93). Catalysed by inositol-phosphate phosphatase / L-galactose 1-phosphate phosphatase: 107636682, 107638701; inositol-phosphate phosphatase / L-galactose 1-phosphate phosphatase / histidinol-phosphatase: 107609158, 107613726.
7. L-Galactose <=> L-Galactono-1,4-lactone. L-Galactose + NAD+ <=> L-Galactono-1,4-lactone + NADH + H+ (R07675, EC 1.1.1.316). Catalysed by L-galactose dehydrogenase: 107626271.
8. L-Galactono-1,4-lactone <=> Ascorbate. L-Galactono-1,4-lactone + 2 Ferricytochrome c <=> Ascorbate + 2 Ferrocytochrome c + 2 H+ (R00640, EC 1.3.2.3). Catalysed by L-galactono-1,4-lactone dehydrogenase: GLDH (107625443).

## Gibberellin A12 biosynthesis, plants, GAPP => GA12 (module M00927, complete in this genome)
1. Geranylgeranyl diphosphate <=> ent-Copalyl diphosphate (R02068, EC 5.5.1.13). Catalysed by ent-copalyl diphosphate synthase: 107645177, 107645180, 107645483.
2. ent-Copalyl diphosphate <=> ent-Kaurene. ent-Copalyl diphosphate <=> ent-Kaurene + Diphosphate (R05092, EC 4.2.3.19). Catalysed by ent-kaurene synthase: GA2 (107613546).
3. ent-Kaurene <=> Kaur-16-en-18-ol. ent-Kaurene + [Reduced NADPH---hemoprotein reductase] + Oxygen <=> Kaur-16-en-18-ol + [Oxidized NADPH---hemoprotein reductase] + H2O (R06291, EC 1.14.14.86). Catalysed by ent-kaurene oxidase: 107618674, 107638960.
4. Kaur-16-en-18-ol <=> Kaur-16-en-18-al. Kaur-16-en-18-ol + [Reduced NADPH---hemoprotein reductase] + Oxygen <=> Kaur-16-en-18-al + [Oxidized NADPH---hemoprotein reductase] + 2 H2O (R06292, EC 1.14.14.86). Catalysed by ent-kaurene oxidase: 107618674, 107638960.
5. Kaur-16-en-18-al <=> Kaur-16-en-18-oic acid. Kaur-16-en-18-al + [Reduced NADPH---hemoprotein reductase] + Oxygen <=> Kaur-16-en-18-oic acid + [Oxidized NADPH---hemoprotein reductase] + H2O (R06293, EC 1.14.14.86). Catalysed by ent-kaurene oxidase: 107618674, 107638960.
6. Kaur-16-en-18-oic acid <=> ent-7alpha-Hydroxykaur-16-en-19-oic acid. Kaur-16-en-18-oic acid + [Reduced NADPH---hemoprotein reductase] + Oxygen <=> ent-7alpha-Hydroxykaur-16-en-19-oic acid + [Oxidized NADPH---hemoprotein reductase] + H2O (R06294, EC 1.14.14.107). Catalysed by ent-kaurenoic acid monooxygenase: 107631569, 107631570, 107638943.
7. ent-7alpha-Hydroxykaur-16-en-19-oic acid <=> Gibberellin A12 aldehyde. ent-7alpha-Hydroxykaur-16-en-19-oic acid + [Reduced NADPH---hemoprotein reductase] + Oxygen <=> Gibberellin A12 aldehyde + [Oxidized NADPH---hemoprotein reductase] + 2 H2O (R06295, EC 1.14.14.107). Catalysed by ent-kaurenoic acid monooxygenase: 107631569, 107631570, 107638943.
8. Gibberellin A12 aldehyde <=> Gibberellin A12. Gibberellin A12 aldehyde + [Reduced NADPH---hemoprotein reductase] + Oxygen <=> Gibberellin A12 + [Oxidized NADPH---hemoprotein reductase] + H2O (R06297, EC 1.14.14.107). Catalysed by ent-kaurenoic acid monooxygenase: 107631569, 107631570, 107638943.

## Gibberellin A4/A1 biosynthesis, plants, GA12/GA53 => GA4/GA1 (module M00928, complete in this genome)
1. Gibberellin A12 <=> Gibberellin A15 open lactone. Gibberellin A12 + 2-Oxoglutarate + Oxygen <=> Gibberellin A15 open lactone + Succinate + CO2 (R06322, EC 1.14.11.12). Catalysed by gibberellin-44 dioxygenase: 107605998, 107619625, 107628557, 107630937, 107637020, 107642296, 107644753.
2. Gibberellin A15 open lactone <=> Gibberellin A24. Gibberellin A15 open lactone + 2-Oxoglutarate + Oxygen <=> Gibberellin A24 + Succinate + CO2 + H2O (R06323, EC 1.14.11.12). Catalysed by gibberellin-44 dioxygenase: 107605998, 107619625, 107628557, 107630937, 107637020, 107642296, 107644753.
3. Gibberellin A24 <=> Gibberellin A9. Gibberellin A24 <=> Gibberellin A9 + CO2 (R06326, EC 1.14.11.12). Catalysed by gibberellin-44 dioxygenase: 107605998, 107619625, 107628557, 107630937, 107637020, 107642296, 107644753.
4. Gibberellin A9 <=> Gibberellin A4. Gibberellin A9 + 2-Oxoglutarate + Oxygen <=> Gibberellin A4 + Succinate + CO2 (R06336, EC 1.14.11.15). Catalysed by gibberellin 3beta-dioxygenase: 107605124, 107612130, 107612258.
5. New starting compound: Gibberellin A53 <=> Gibberellin A44 diacid. Gibberellin A53 + 2-Oxoglutarate + Oxygen <=> Gibberellin A44 diacid + Succinate + CO2 (R05097, EC 1.14.11.12). Catalysed by gibberellin-44 dioxygenase: 107605998, 107619625, 107628557, 107630937, 107637020, 107642296, 107644753.
6. Gibberellin A44 diacid <=> Gibberellin A19. Gibberellin A44 diacid + 2-Oxoglutarate + Oxygen <=> Gibberellin A19 + Succinate + CO2 + H2O (R03806, EC 1.14.11.12). Catalysed by gibberellin-44 dioxygenase: 107605998, 107619625, 107628557, 107630937, 107637020, 107642296, 107644753.
7. Gibberellin A19 <=> Gibberellin A20. Gibberellin A19 + 2 2-Oxoglutarate + 2 Oxygen <=> Gibberellin A20 + 3 CO2 + 2 Succinate + H2O (R03807, EC 1.14.11.12). Catalysed by gibberellin-44 dioxygenase: 107605998, 107619625, 107628557, 107630937, 107637020, 107642296, 107644753.
8. Gibberellin A20 <=> Gibberellin A1. Gibberellin A20 + 2-Oxoglutarate + Oxygen <=> Gibberellin A1 + Succinate + CO2 (R03009, EC 1.14.11.15). Catalysed by gibberellin 3beta-dioxygenase: 107605124, 107612130, 107612258.
